One subsystem of SRR9222356.asm1 (Gibbons-Lab/2021_microbiome_course_data), a genome-scale metabolic model of an organism or community that the file does not name: 5 reactions and 2 genes.
The model file names no subsystems; reactions are grouped by the subsystem or pathway that their identifiers have in BiGG, VMH, KEGG or MetaCyc, so a group may be only a fragment of its pathway.

1. Cadaverine aminotranferase
   1,5-Diaminopentane + 2-Oxoglutarate -> L-Glutamate + H2O + H+ + Piperideine  (cytosol)
   MetaNetX MNXR97139

2. 5-aminopentanoate:2-oxoglutarate aminotransferase, EC 2.6.1.48
   5-Aminopentanoate + 2-Oxoglutarate <-> L-Glutamate + 5-Oxopentanoate  (cytosol)
   Genes: k79_65_110
   Rhea 10212, 10213; KEGG R02274; MetaNetX MNXR95904

3. Glutarate-semialdehyde:NAD+ oxidoreductase, EC 1.2.1.20
   H2O + NAD+ + 5-Oxopentanoate <-> Glutarate + 2 H+ + NADH  (cytosol)
   Rhea 12064, 12065; KEGG R02401; MetaNetX MNXR102248

4. Glutarate hydroxylase
   2-Oxoglutarate + Glutarate + O2 -> (S)-2-Hydroxyglutarate + CO2 + Succinate  (cytosol)

5. Piperideine dehydrogenase, EC 1.5.1
   2 H2O + NAD+ + Piperideine -> 5-Aminopentanoate + H+ + NADH  (cytosol)
   Genes: k79_75_69
   MetaNetX MNXR103138

Subsystem: Lysine metabolism